Brevinemataceae_MAG_01_testmultiplegenomes (TheMEMOLab/SalmonMicrobialGenomeAtlas_SMGA): Beta-alanine metabolism
Organism: an organism or community that the file does not name
3 reactions and 2 genes.

- 4-Aminobutanal + H2O + NAD+ → 4-Aminobutanoate + 2 H+ + NADH in the cytosol. Aminobutyraldehyde Dehydrogenase (EC 1.2.1.-, 1.2.1.19, 1.2.1.3), encoded by Brevinemataceae_MAG_01__testmultiplegenomes.RAST.CDS.943 or Brevinemataceae_MAG_01__testmultiplegenomes.RAST.CDS.944.
- 4-Aminobutanal + H2O + NADP+ ⇌ 4-Aminobutanoate + 2 H+ + NADPH in the cytosol. 4-Aminobutyraldehyde:nad[c]+ oxidoreductase, encoded by Brevinemataceae_MAG_01__testmultiplegenomes.RAST.CDS.943 or Brevinemataceae_MAG_01__testmultiplegenomes.RAST.CDS.944.
- beta-Aminopropion aldehyde + H2O + NAD+ → beta-alanine + 2 H+ + NADH in the cytosol. Beta-Aminopropion Aldehyde:NAD+ Oxidoreductase, encoded by Brevinemataceae_MAG_01__testmultiplegenomes.RAST.CDS.943 or Brevinemataceae_MAG_01__testmultiplegenomes.RAST.CDS.944.